One subsystem of paer (cdanielmachado/carveme), a genome-scale metabolic model of Pseudomonas aeruginosa PAO1: 9 reactions and 20 genes.
The model file names no subsystems; reactions are grouped by the subsystem or pathway that their identifiers have in BiGG, VMH, KEGG or MetaCyc, so a group may be only a fragment of its pathway.

- L-Alanine <-> D-Alanine in the cytosol. Alanine racemase (EC 5.1.1.1), encoded by alr [PA4930] or dadX [PA5302].
- D-Alanine + Flavin adenine dinucleotide oxidized + H2O -> Flavin adenine dinucleotide reduced + Ammonium + Pyruvate in the cytosol. D-Amino acid dehydrogenase (EC 1.4.99.1), encoded by PA1267 or PA5084 or dadA [PA5304].
- 2-Oxoglutarate + L-Alanine <-> L-Glutamate + Pyruvate in the cytosol. L-alanine transaminase (EC 2.6.1.2), encoded by PA2100 or PA2828 or PA4715 or PA4722.
- 2-Oxoglutarate + L-Aspartate <-> L-Glutamate + Oxaloacetate in the cytosol. Aspartate transaminase (EC 2.6.1.1), encoded by phhC [PA0870] or phnW [PA1310] or PA3798 or PA4722 or aruH [PA4976].
- 4-Phospho-L-aspartate + H+ + Nicotinamide adenine dinucleotide phosphate - reduced -> L-Aspartate 4-semialdehyde + Nicotinamide adenine dinucleotide phosphate + Phosphate in the cytosol. Aspartate semialdehyde dehydrogenase  irreversible (EC 1.2.1.11), encoded by asd [PA3117].
- L-Asparagine + H2O -> L-Aspartate + Ammonium in the cytosol. L-asparaginase (EC 3.5.1.38), encoded by ansA [PA2253].
- L-Aspartate + ATP + L-Glutamine + H2O -> AMP + L-Asparagine + L-Glutamate + H+ + Diphosphate in the cytosol. Asparagine synthase (glutamine-hydrolysing) (EC 6.3.5.4), encoded by PA1214 or PA2084 or PA3459.
- L-Aspartate + H2O + O2 -> Hydrogen peroxide + Ammonium + Oxaloacetate in the cytosol. L-aspartate oxidase (EC 1.4.3.2), encoded by nadB [PA0761].
- L-Aspartate -> Fumarate + Ammonium in the cytosol. L-aspartase (EC 4.3.1.1), encoded by aspA [PA5429].

Genes: alr, dadX, PA2100, PA2828, PA4715, PA4722, asd, ansA, PA1214, PA2084, PA3459, nadB, aspA, phhC, phnW, PA3798, aruH, PA1267, PA5084, dadA

Subsystem: Alanine and Aspartate Metabolism